Cardiolipin Biosynthesis CL(10:0/10:0/15:0/27:0) (SMP0002734, PW003532)

Organism: Saccharomyces cerevisiae
Category: Metabolite Pathway / Metabolic

Steps:
1. Hydrogen Ion + Glycerone phosphate + NADPH => NADP + Glycerol 3-phosphate
2. (2E)-Hexadecenoyl-CoA + Glycerol 3-phosphate => Coenzyme A + 1-palmitoylglycerol 3-phosphate; enzyme: Glycerol-3-phosphate O-acyltransferase (GPT2, SCT1)
3. Palmityl-CoA + 1-palmitoylglycerol 3-phosphate => Coenzyme A + PA(10:0/10:0); enzyme: oleoyl-CoA: lysophosphatidate acyltransferase (LOA1, ALE1, TGL4, SLC1, TGL5)
4. Transport: PA(10:0/10:0) [Mitochondrial Outer Membrane] => PA(10:0/10:0) [Inner Membrane]; transporter: Ups1/Mdm35p heterodimer (UPS1, MDM35)
5. Transport: PA(10:0/10:0) [Endoplasmic Reticulum] => PA(10:0/10:0) [Mitochondrial Outer Membrane]; transporter: ERMES COMPLEX (MMM1, MDM12, MDM10, MDM34)
6. Cytidine triphosphate + Hydrogen Ion + PA(10:0/10:0) => CDP-DG(10:0/10:0) + Pyrophosphate; enzyme: Phosphatidate cytidylyltransferase (CDS1, TAM41); EC 2.7.7.41
7. CDP-DG(10:0/10:0) + Glycerol 3-phosphate => Cytidine monophosphate + PGP(10:0/10:0) + Hydrogen Ion; enzyme: CDP-diacylglycerol--glycerol-3-phosphate 3-phosphatidyltransferase (PGS1); EC 2.7.8.5
8. PGP(10:0/10:0) + Water => PG(10:0/10:0) + Phosphate; enzyme: Phosphatidylglycerophosphatase GEP4, mitochondrial (GEP4); EC 3.1.3.27
9. PG(10:0/10:0) + CDP-DG(15:0/27:0) => Cytidine monophosphate + CL(10:0/10:0/15:0/27:0) + Hydrogen Ion; enzyme: Cardiolipin synthase (CMP-forming) (CRD1); EC 2.7.8.41
10. CL(10:0/10:0/15:0/27:0) => CL(10:0/10:0/15:0/27:0) (the change is not specified)
11. CL(10:0/10:0/15:0/27:0) => 1-MLCL(0:0/10:0/15:0/27:0); enzyme: lipase Cldp1 (CENPK1137D_3078)
12. 1-MLCL(0:0/10:0/15:0/27:0) => 2-MLCL(10:0/15:0/27:0/0:0)
13. 2-MLCL(10:0/15:0/27:0/0:0) => 2-MLCL(10:0/15:0/27:0/0:0) (the change is not specified)
14. 2-MLCL(10:0/15:0/27:0/0:0) => CL(10:0/10:0/15:0/27:0); enzyme: transacylase Taz1p (CENPK1137D_1833)

Proteins:
Glycerol-3-phosphate O-acyltransferase 2 (GPT2, P36148); Glycerol-3-phosphate O-acyltransferase 1 (SCT1, P32784); acyl-CoA:lyso-phospholipid acyltransferase (ALE1, Q08548); Probable 1-acyl-sn-glycerol-3-phosphate acyltransferase (SLC1, P33333); Lipase 4 (TGL4, P36165); Lysophosphatidic acid:oleoyl-CoA acyltransferase 1 (LOA1, Q06508); Lipase 5 (TGL5, Q12043); CDP-diacylglycerol--glycerol-3-phosphate 3-phosphatidyltransferase (PGS1, P25578); Phosphatidate cytidylyltransferase, mitochondrial (TAM41, P53230); Phosphatidylglycerophosphatase GEP4, mitochondrial (GEP4, P38812); Protein UPS1, mitochondrial (UPS1, Q05776); Mitochondrial distribution and morphology protein 34 (MDM34, P53083); Phosphatidate cytidylyltransferase (CDS1, P38221); Mitochondrial distribution and morphology protein 35 (MDM35, O60200); Maintenance of mitochondrial morphology protein 1 (MMM1, P41800); Mitochondrial distribution and morphology protein 10 (MDM10, P18409); Mitochondrial distribution and morphology protein 12 (MDM12, Q92328); Cardiolipin synthase (CMP-forming) (CRD1, Q07560); lipase Cldp1 (CENPK1137D_3078, N1P9W4); transacylase Taz1p (CENPK1137D_1833, N1NWI7)

Metabolites:
(2E)-Hexadecenoyl-CoA; 1-MLCL(0:0/10:0/15:0/27:0); 1-palmitoylglycerol 3-phosphate; 2-MLCL(10:0/15:0/27:0/0:0); CDP-DG(10:0/10:0); CDP-DG(15:0/27:0); CL(10:0/10:0/15:0/27:0); Coenzyme A; Cytidine monophosphate; Cytidine triphosphate; Glycerol 3-phosphate; Glycerone phosphate; Hydrogen Ion; NADP; NADPH; PA(10:0/10:0); PG(10:0/10:0); PGP(10:0/10:0); Palmityl-CoA; Phosphate; Pyrophosphate; Water

Description:
The biosynthesis of cardiolipin (CL) begins in the endoplasmic reticulum. Glycerone phosphate interacts with an NADPH resulting in the release of NADP and glycerol 3-phosphate. Glycerol 3-phosphate reacts with glycerol-3-phosphate O-acyltransferase resulting in the release of 1-acyl-sn-glycerol 3-phosphate (lysophosphatidic acid or LysoPA). The resulting compound reacts with an acyl-CoA via lysophosphatidate acyltransferase, resulting in the release of a phosphatidic acid (PA or 1,2-diacyl-sn-glycerol 3-phosphate). Phosphatidic acid is transported to the mitochondrial outer membrane. Once in, it gets transported into the mitochondrial inner membrane. The phosphatidic acid reacts with cytidine triphosphate through a phosphatidate cytidyltransferase resulting in the release of a CDP-diacylglycerol (CDP-DG). The resulting compound reacts with a glycerol 3-phosphate through a CDP-diacylglycerol-glycerol-3-phosphate 3-phosphatidyltransferase resulting in the release of cytidine monophosphate and phosphatidylglycerophosphate (PGP). PGP reacts with phosphatidylglycerophosphatase GEP4 resulting in the release of phosphatidylglycerol (PG). PG reacts with a CDP-DG through a cardiolipin synthase resulting in the release of CL and cytidine monophosphate. Cardiolipin remodelling begins with the removal of an acyl chain to form 1-monolysocardiolipin (1-MLCL) via the lipase Cld1p. This is followed by the enzyme Taz1p transferring an acyl chain from a phospholipid (e.g. phosphatidylcholine) to reform cardiolipin.

References:
PMID 8196651, PMID 7961476, PMID 15210723, PMID 7476212, PMID 8789261, PMID 9169874, PMID 11544256, PMID 8196765, PMID 24374639, PMID 7608137, PMID 1332308, PMID 8972579, PMID 8203164